One subsystem of 2420313.3 (emmamglass/PATHGENN), a genome-scale metabolic model of Enterococcus sp. FDAARGOS_553: 7 reactions and 10 genes.
The model file names no subsystems; reactions are grouped by the subsystem or pathway that their identifiers have in BiGG, VMH, KEGG or MetaCyc, so a group may be only a fragment of its pathway.
Identifiers like ssur:ATE40_014685 are KEGG genes, often of other species, which seem to stand in for this genome's matching genes.

1. Acetyl-CoA:aralkylamine N-acetyltransferase, EC 2.3.1.87
   Acetyl-CoA + Serotonin → N-Acetylserotonin + CoA + H+  (cytosol)
   Genes: ssur:ATE40_014685 or daf:Desaf_0496

2. Indole Acetamide Hydrolase, EC 3.5.1.4
   Indole-3-acetamide + H2O → Indoleacetate + NH3  (cytosol)
   Genes: fbt:D770_25305 or lagg:B0E33_10030 or vei:Veis_0353 or pnp:IJ22_32460 or ecas:ECBG_02729

3. Arylformamidase, EC 3.5.1.9
   N-Formylkynurenine + H2O ⇌ L-Kynurenine + Formate + H+  (cytosol)
   Genes: lrs:PX52LOC_03170

4. Aryl-formylamine amidohydrolase, EC 3.5.1.9
   5-Hydroxy-N-formylkynurenine + H2O ⇌ 5-Hydroxykynurenine + Formate + H+  (cytosol)
   Genes: lrs:PX52LOC_03170

5. N-Formylanthranilate amidohydrolase, EC 3.5.1.9
   Formylanthranilate + H2O ⇌ Formate + H+ + Anthranilate  (cytosol)
   Genes: lrs:PX52LOC_03170

6. 2-Aminomuconate Aminohydrolase, EC 3.5.99.5
   o-Aminomuconate + H2O → NH3 + 4-Oxalocrotonate  (cytosol)
   Genes: cov:EKO29_05095

7. Hydorogen-peroxide:hydrogen-peroxide oxidoreductase, EC 1.11.1.21, 1.11.1.6
   2 3-Hydroxyanthranilate + 4 O2 → 2 O2- + Cinnavalininate + 2 H2O2 + 2 H+  (cytosol)
   Genes: rsa:RSal33209_0845

Genes: ssur:ATE40_014685, daf:Desaf_0496, fbt:D770_25305, lagg:B0E33_10030, vei:Veis_0353, pnp:IJ22_32460, ecas:ECBG_02729, lrs:PX52LOC_03170, cov:EKO29_05095, rsa:RSal33209_0845

Subsystem: Tryptophan metabolism